One subsystem of Enterobacter-Hormaechei (paromita98/RECONSTRUCTION-OF-GENOME-SCALE-METABOLIC-MODEL), a genome-scale metabolic model of Enterobacter hormaechei: 7 reactions.

1. Acetamide amidohydrolase, EC 3.5.1.4
   H2O + Acetamide → NH3 + Acetate  (cytosol)

2. 2-phenylacetamide amidohydrolase, EC 3.5.1.4
   H2O + H+ + 2-Phenylacetamide → NH3 + PACT  (cytosol)

3. Indole-3-acetamide amidohydrolase, EC 3.5.1.4
   H2O + Indole-3-acetamide → NH3 + Indoleacetate  (cytosol)

4. 4-Guanidinobutanamide amidohydrolase, EC 3.5.1.4
   H2O + 4-Guanidinobutanamide → NH3 + 4-Guanidinobutanoate  (cytosol)

5. AMID5, EC 3.5.1.4
   H2O + Acrylamide → NH3 + Acrylate  (cytosol)

6. Acylamide aminohydrolase, EC 3.5.1.4
   H2O + Benzamide → NH3 + Benzoate  (cytosol)

7. Monocarboxylic acid amide amidohydrolase, EC 3.5.1.4
   H2O + Monocarboxylic acid amide → NH3 + Carboxylic acid  (cytosol)

Subsystem: indole-3-acetate biosynthesis III (bacteria)